GTP Degradation and Molybdenum Cofactor Biosynthesis (SMP0465289)

Organism: Mycoplasma pneumoniae M129
Category: Metabolite Pathway / Metabolic
Propagated by homology from SMP0001902

Description:
GTP, produced in the nucleotide de novo biosyntheis pathway, interacts with a water molecule through a GTP cyclohydrolase resulting in a formate, hydrogen ion and a 7,8-dihydroneopterin 3'-triphosphate. The latter compound interacts with a water molecule through a dihydroneopterin triphosphate pyrophosphohydrolase resulting in the release of a pyrophosphate, a hydrogen ion and a 7,8-dihydroneopterin 3'-phosphate. The latter compound interacts with water spontaneously resulting in the release of a phosphate and a 7,8 dihydroneopterin. The latter compound interacts with a dihydroneopterin aldolase resulting in the release of a glycolaldehyde and a 6-hydroxymethyl-7,8-dihydropterin. This compound then is then diphosphorylated by reacting with a ATP driven 6-hydroxymethyl-7,8-dihydropterin pyrophosphokinase resulting in the release of a hydrogen ion, an AMP and 6-hydroxymethyl-7,8-dihydropterin diphosphate. GTP interacts with a cyclic pyranopterin monophosphate synthase resulting in the release of a diphosphate and a cyclic pyranopterin phosphate. The latter compound interacts with a thiocarboxylated small subunit of molybdopterin synthase (a protein) and a water molecule through a molybdopterin synthase resulting in the release of 4 hydrogen ions, 2 small subunits of molybdopterin synthase and a molybdopterin. The molybdopterin interacts with an ATP and a hydrogen ion through a molybdopterin adenylyltransferase resulting in the release of a diphosphate and a molybdopterin adenine dinucleotide. The latter compound is then metabolized by a hydrogen ion and a molybdate through a molybdopterin molybdenumtransferase resulting in the release of an AMP, a water molecule and a molybdopterin cofactor. The molybdopterin cofactor can procede to the guanylyl molybdenum cofactor biosynthesis pathway or it can be metabolized into a cytidylyl molybdenum cofactor by interacting with a CTP and a hydrogen ion through a molybdenym cofactor cytidylyltransferase resulting in the release of a pyrophosphate and a cytidyllyl molybdenum cofactor